A KEGG organism pathway
Organism: Cereibacter sphaeroides 2.4.1 (Prokaryotes > Bacteria > Alphaproteobacteria > Cereibacter) (part 1 of 2)
Projected from a reference pathway through KEGG orthologs, so not all of it need apply to this organism.

## Reaction sequence 1
1) UMP <=> UDP. ATP + UMP <=> ADP + UDP (R00158, EC 2.7.4.22). Catalysed by uridylate kinase: pyrH (RSP_2705).
2) UDP <=> UTP. ATP + UDP <=> ADP + UTP (R00156, EC 2.7.4.6). Catalysed by nucleoside-diphosphate kinase: ndk (RSP_2894).
3) UTP => CTP. ATP + UTP + Ammonia <=> ADP + Orthophosphate + CTP (R00571, EC 6.3.4.2). Catalysed by CTP synthase: RSP_0368. Alternatively: ATP + UTP + L-Glutamine + H2O <=> ADP + Orthophosphate + CTP + L-Glutamate (R00573, EC 6.3.4.2). Catalysed by CTP synthase: RSP_0368.
4) CTP <=> CDP. ATP + CDP <=> ADP + CTP (R00570, EC 2.7.4.6). Catalysed by nucleoside-diphosphate kinase: ndk.

## Reaction sequence 2
1) Pantothenate => D-4'-Phosphopantothenate. ATP + Pantothenate <=> ADP + D-4'-Phosphopantothenate (R03018, EC 2.7.1.33). Catalysed by type III pantothenate kinase: RSP_2533.
2) D-4'-Phosphopantothenate => (R)-4'-Phosphopantothenoyl-L-cysteine. CTP + D-4'-Phosphopantothenate + L-Cysteine <=> CMP + Diphosphate + (R)-4'-Phosphopantothenoyl-L-cysteine (R04231, EC 6.3.2.5). Catalysed by phosphopantothenoylcysteine decarboxylase / phosphopantothenate---cysteine ligase: RSP_0599.
3) (R)-4'-Phosphopantothenoyl-L-cysteine => Pantetheine 4'-phosphate. (R)-4'-Phosphopantothenoyl-L-cysteine <=> Pantetheine 4'-phosphate + CO2 (R03269, EC 4.1.1.36). Catalysed by phosphopantothenoylcysteine decarboxylase / phosphopantothenate---cysteine ligase: RSP_0599.
4) Pantetheine 4'-phosphate => Dephospho-CoA. ATP + Pantetheine 4'-phosphate <=> Diphosphate + Dephospho-CoA (R03035, EC 2.7.7.3). Catalysed by pantetheine-phosphate adenylyltransferase: RSP_2960.
5) Dephospho-CoA => CoA. ATP + Dephospho-CoA <=> ADP + CoA (R00130, EC 2.7.1.24). Catalysed by dephospho-CoA kinase: coaE (RSP_1235).

## Reaction sequence 3
1) GTP => (8S)-3',8-Cyclo-7,8-dihydroguanosine 5'-triphosphate. GTP + S-Adenosyl-L-methionine + Reduced acceptor <=> (8S)-3',8-Cyclo-7,8-dihydroguanosine 5'-triphosphate + 5'-Deoxyadenosine + L-Methionine + Acceptor (R09394, EC 4.1.99.22). Catalysed by GTP 3',8-cyclase: moaA (RSP_0235), moaA (RSP_3050).
2) (8S)-3',8-Cyclo-7,8-dihydroguanosine 5'-triphosphate => Precursor Z. (8S)-3',8-Cyclo-7,8-dihydroguanosine 5'-triphosphate + H2O <=> Precursor Z + Diphosphate (R11372, EC 4.6.1.17). Catalysed by cyclic pyranopterin monophosphate synthase: RSP_2000.
3) Precursor Z => Molybdopterin. Precursor Z + 2 Thiocarboxy-[sulfur-carrier protein] <=> Molybdopterin + 2 Sulfur-carrier protein (R09395, EC 2.8.1.12). Catalysed by molybdopterin synthase catalytic subunit: moaE (RSP_1071).
4) Molybdopterin => Adenylated molybdopterin. ATP + Molybdopterin <=> Diphosphate + Adenylated molybdopterin (R09726, EC 2.7.7.75). Catalysed by molybdopterin adenylyltransferase: mogA (RSP_1823).
5) Adenylated molybdopterin => Molybdoenzyme molybdenum cofactor. Adenylated molybdopterin + Molybdate <=> Molybdoenzyme molybdenum cofactor + AMP + H2O (R09735, EC 2.10.1.1). Catalysed by molybdopterin molybdotransferase: RSP_1998, moeA (RSP_3049).

## Reaction sequence 4
1) IMP => N6-(1,2-Dicarboxyethyl)-AMP. GTP + IMP + L-Aspartate <=> GDP + Orthophosphate + N6-(1,2-Dicarboxyethyl)-AMP (R01135, EC 6.3.4.4). Catalysed by adenylosuccinate synthase: RSP_0366.
2) N6-(1,2-Dicarboxyethyl)-AMP => AMP. N6-(1,2-Dicarboxyethyl)-AMP <=> Fumarate + AMP (R01083, EC 4.3.2.2). Catalysed by adenylosuccinate lyase: purB (RSP_2221).
3) AMP => ADP. ATP + AMP <=> 2 ADP (R00127, EC 2.7.4.3). Catalysed by adenylate kinase: RSP_0578, adk (RSP_1736).
4) ADP => ATP. ATP + NDP <=> ADP + Nucleoside triphosphate (R00331, EC 2.7.4.6). Catalysed by nucleoside-diphosphate kinase: ndk.

## Reaction sequence 5
1) Tetrahydrofolate => 5,10-Methylenetetrahydrofolate. 5,10-Methylenetetrahydrofolate + Glycine + H2O <=> Tetrahydrofolate + L-Serine (R00945, EC 2.1.2.1). Catalysed by glycine hydroxymethyltransferase: SHMT (RSP_0823).
2) 5,10-Methylenetetrahydrofolate <=> 5,10-Methenyltetrahydrofolate. 5,10-Methylenetetrahydrofolate + NADP+ <=> 5,10-Methenyltetrahydrofolate + NADPH (R01220, EC 1.5.1.5). Catalysed by methylenetetrahydrofolate dehydrogenase (NADP+) / methenyltetrahydrofolate cyclohydrolase: 5 (RSP_0661).
3) 5,10-Methenyltetrahydrofolate <=> 10-Formyltetrahydrofolate. 5,10-Methenyltetrahydrofolate + H2O <=> 10-Formyltetrahydrofolate + H+ (R01655, EC 3.5.4.9). Catalysed by methylenetetrahydrofolate dehydrogenase (NADP+) / methenyltetrahydrofolate cyclohydrolase: 5.
4) 10-Formyltetrahydrofolate => Tetrahydrofolate. Tetrahydrofolate + Formate + ATP <=> ADP + Orthophosphate + 10-Formyltetrahydrofolate (R00943, EC 6.3.4.3). Catalysed by formate--tetrahydrofolate ligase: RSP_0663.

## Reaction sequence 6
1) Octanoyl-[acp] => [Lipoyl-carrier protein E2]-N6-octanoyl-L-lysine. Octanoyl-[acp] + Lipoyl-carrier protein E2 <=> [Lipoyl-carrier protein E2]-N6-octanoyl-L-lysine + Acyl-carrier protein (R12427, EC 2.3.1.181). Catalysed by lipoyl(octanoyl) transferase: lipB (RSP_1878).
2) [Lipoyl-carrier protein E2]-N6-octanoyl-L-lysine => Enzyme N6-(dihydrolipoyl)lysine. [Lipoyl-carrier protein E2]-N6-octanoyl-L-lysine + [Fe-S] cluster scaffold protein carrying a [4Fe-4S]2+ cluster + 2 S-Adenosyl-L-methionine + 2 Reduced [2Fe-2S] ferredoxin + 8 H+ <=> Enzyme N6-(dihydrolipoyl)lysine + [Fe-S] cluster scaffold protein + 2 Hydrogen sulfide + 4 Fe2+ + 2 L-Methionine + 2 5'-Deoxyadenosine + 2 Oxidized [2Fe-2S] ferredoxin (R12423, EC 2.8.1.8). Catalysed by lipoyl synthase: lipA (RSP_2783).
3) From the substrate of step 1: Octanoyl-[acp] => [Glycine cleavage system H]-N6-octanoyl-L-lysine. Octanoyl-[acp] + Glycine cleavage system H <=> [Glycine cleavage system H]-N6-octanoyl-L-lysine + Acyl-carrier protein (R12428, EC 2.3.1.181). Catalysed by lipoyl(octanoyl) transferase: lipB.
4) [Glycine cleavage system H]-N6-octanoyl-L-lysine => Dihydrolipoylprotein. [Glycine cleavage system H]-N6-octanoyl-L-lysine + [Fe-S] cluster scaffold protein carrying a [4Fe-4S]2+ cluster + 2 S-Adenosyl-L-methionine + 2 Reduced [2Fe-2S] ferredoxin + 8 H+ <=> Dihydrolipoylprotein + [Fe-S] cluster scaffold protein + 2 Hydrogen sulfide + 4 Fe2+ + 2 L-Methionine + 2 5'-Deoxyadenosine + 2 Oxidized [2Fe-2S] ferredoxin (R12424, EC 2.8.1.8). Catalysed by lipoyl synthase: lipA.

## Reaction sequence 7
1) L-Glutamate => gamma-L-Glutamyl-L-cysteine. ATP + L-Glutamate + L-Cysteine <=> ADP + Orthophosphate + gamma-L-Glutamyl-L-cysteine (R00894, EC 6.3.2.2). Catalysed by glutamate---cysteine ligase: gshA (RSP_1005).
2) gamma-L-Glutamyl-L-cysteine => Glutathione. ATP + gamma-L-Glutamyl-L-cysteine + Glycine <=> ADP + Orthophosphate + Glutathione (R00497, EC 6.3.2.3). Catalysed by glutathione synthase: gshB (RSP_1815).

## Reaction sequence 8 (genes listed for only part of it)
1) L-Glutamate => L-Glutamyl-tRNA(Glu). tRNA(Glu) + L-Glutamate + ATP <=> L-Glutamyl-tRNA(Glu) + Diphosphate + AMP (R05578, EC 6.1.1.17). Catalysed by glutamyl-tRNA synthetase: gltX1 (RSP_0797), gltX (RSP_1995).
2) L-Glutamyl-tRNA(Glu) => (S)-4-Amino-5-oxopentanoate. Reaction R04109. No gene is listed for this step.
3) (S)-4-Amino-5-oxopentanoate => 5-Aminolevulinate. 5-Aminolevulinate <=> (S)-4-Amino-5-oxopentanoate (R02272, EC 5.4.3.8). Catalysed by glutamate-1-semialdehyde 2,1-aminomutase: RSP_1569.
4) 5-Aminolevulinate => Porphobilinogen. 2 5-Aminolevulinate <=> Porphobilinogen + 2 H2O (R00036, EC 4.2.1.24). Catalysed by porphobilinogen synthase: hemB (RSP_2848).
5) Porphobilinogen => Hydroxymethylbilane. 4 Porphobilinogen + H2O <=> Hydroxymethylbilane + 4 Ammonia (R00084, EC 2.5.1.61). Catalysed by hydroxymethylbilane synthase: hemC (RSP_0679).
6) Hydroxymethylbilane => Uroporphyrinogen III. Hydroxymethylbilane <=> Uroporphyrinogen III + H2O (R03165, EC 4.2.1.75). Catalysed by uroporphyrinogen-III synthase: RSP_6208.
7) Uroporphyrinogen III => Coproporphyrinogen III. Uroporphyrinogen III <=> Coproporphyrinogen III + 4 CO2 (R03197, EC 4.1.1.37). Catalysed by uroporphyrinogen decarboxylase: hemE (RSP_0680).
8) Coproporphyrinogen III => Protoporphyrinogen IX. Coproporphyrinogen III + Oxygen <=> Protoporphyrinogen IX + 2 CO2 + 2 H2O (R03220, EC 1.3.3.3). Catalysed by coproporphyrinogen III oxidase: hemF (RSP_0682). Alternatively: Coproporphyrinogen III + 2 S-Adenosyl-L-methionine <=> Protoporphyrinogen IX + 2 CO2 + 2 L-Methionine + 2 5'-Deoxyadenosine (R06895, EC 1.3.98.3). Catalysed by oxygen-independent coproporphyrinogen III oxidase: hemN (RSP_0317), hemZ (RSP_0699).
9) Protoporphyrinogen IX => Protoporphyrin. Protoporphyrinogen IX + 3 Acceptor <=> Protoporphyrin + 3 Reduced acceptor (R12605, EC 1.3.99.-). Catalysed by protoporphyrinogen IX oxidase: RSP_1232, RSP_3100.
10) Protoporphyrin => Heme. Protoporphyrin + Fe2+ <=> Heme + 2 H+ (R00310, EC 4.98.1.1). Catalysed by protoporphyrin/coproporphyrin ferrochelatase: HemH (RSP_1197).

## Reaction sequence 9 (genes listed for only part of it)
1) Uroporphyrinogen III => Precorrin 2. 2 S-Adenosyl-L-methionine + Uroporphyrinogen III <=> 2 S-Adenosyl-L-homocysteine + Precorrin 2 (R03194, EC 2.1.1.107). Catalysed by uroporphyrin-III C-methyltransferase: RSP_1944, cobA (RSP_2820).
2) Precorrin 2 => Precorrin 3A. S-Adenosyl-L-methionine + Precorrin 2 <=> S-Adenosyl-L-homocysteine + Precorrin 3A + H+ (R03948, EC 2.1.1.130). Catalysed by precorrin-2/cobalt-factor-2 C20-methyltransferase: cobI (RSP_2826).
3) Precorrin 3A => Precorrin 3B. Reaction R05217. No gene is listed for this step.
4) Precorrin 3B => Precorrin 4. S-Adenosyl-L-methionine + Precorrin 3B <=> S-Adenosyl-L-homocysteine + Precorrin 4 (R05180, EC 2.1.1.131). Catalysed by precorrin-3B C17-methyltransferase / cobalt-factor III methyltransferase: cobJ (RSP_2824).
5) Precorrin 4 => Precorrin 5. S-Adenosyl-L-methionine + Precorrin 4 <=> S-Adenosyl-L-homocysteine + Precorrin 5 (R05181, EC 2.1.1.133). Catalysed by precorrin-4/cobalt-precorrin-4 C11-methyltransferase: cobM (RSP_2821).
6) Precorrin 5 => Precorrin 6X. Precorrin 6X + Acetate + S-Adenosyl-L-homocysteine <=> Precorrin 5 + S-Adenosyl-L-methionine + H2O (R05219, EC 2.1.1.152). Catalysed by precorrin-6A synthase: cobF (RSP_2819).
7) Precorrin 6X => Precorrin 6Y. Precorrin 6Y + NADP+ <=> Precorrin 6X + NADPH + H+ (R05150, EC 1.3.1.54). Catalysed by precorrin-6A/cobalt-precorrin-6A reductase: cobK (RSP_2825).
8) Precorrin 6Y => Precorrin 8X. 2 S-Adenosyl-L-methionine + Precorrin 6Y <=> 2 S-Adenosyl-L-homocysteine + Precorrin 8X + CO2 (R05149, EC 2.1.1.132). Catalysed by precorrin-6B C5,15-methyltransferase / cobalt-precorrin-6B C5,C15-methyltransferase: cobL (RSP_2823).
9) Precorrin 8X <=> Hydrogenobyrinate (R05177, EC 5.4.99.61). Catalysed by precorrin-8X/cobalt-precorrin-8 methylmutase: cobH (RSP_6217).
10) Hydrogenobyrinate => Hydrogenobyrinate a,c diamide. Hydrogenobyrinate + 2 L-Glutamine + 2 ATP + 2 H2O <=> Hydrogenobyrinate a,c diamide + 2 Orthophosphate + 2 L-Glutamate + 2 ADP (R05224, EC 6.3.5.9). Catalysed by cobyrinic acid a,c-diamide synthase: cobB (RSP_3185).
11) Hydrogenobyrinate a,c diamide => Cob(II)yrinate a,c diamide. Hydrogenobyrinate a,c diamide + Cobalt ion + ATP + H2O <=> Cob(II)yrinate a,c diamide + Orthophosphate + ADP + H+ (R05227, EC 6.6.1.2). Catalysed by cobaltochelatase CobN: cobN (RSP_2827); cobaltochelatase CobS: cobS (RSP_1977); cobaltochelatase CobT: cobT (RSP_1976).

## Reaction sequence 10 (genes listed for only part of it)
1) Uroporphyrinogen III => Precorrin 2. Reaction R03194 (RSP_1944, cobA), as in step 1 of reaction sequence 9.
2) Precorrin 2 => Sirohydrochlorin. Reaction R03947. No gene is listed for this step.
3) Sirohydrochlorin => Cobalt-sirohydrochlorin. Reaction R05807. No gene is listed for this step.
4) Cobalt-sirohydrochlorin => Cobalt-factor III. Cobalt-sirohydrochlorin + S-Adenosyl-L-methionine <=> Cobalt-factor III + S-Adenosyl-L-homocysteine (R05808, EC 2.1.1.151). Catalysed by precorrin-2/cobalt-factor-2 C20-methyltransferase: cobI.
5) Cobalt-factor III => Cobalt-precorrin 4. S-Adenosyl-L-methionine + Cobalt-factor III + Reduced acceptor <=> S-Adenosyl-L-homocysteine + Cobalt-precorrin 4 + Acceptor (R11580, EC 2.1.1.272). Catalysed by precorrin-3B C17-methyltransferase / cobalt-factor III methyltransferase: cobJ.
6) Cobalt-precorrin 4 => Cobalt-precorrin 5A. Cobalt-precorrin 4 + S-Adenosyl-L-methionine <=> Cobalt-precorrin 5A + S-Adenosyl-L-homocysteine (R05810, EC 2.1.1.271). Catalysed by precorrin-4/cobalt-precorrin-4 C11-methyltransferase: cobM.
7) Cobalt-precorrin 5A => Cobalt-precorrin 5B. Cobalt-precorrin 5A + H2O <=> Cobalt-precorrin 5B + Acetaldehyde (R07772, EC 3.7.1.12). Catalysed by cobalt-precorrin 5A hydrolase: cobE (RSP_2822).
8) Cobalt-precorrin 5B => Cobalt-precorrin 6. Reaction R07773. No gene is listed for this step.
9) Cobalt-precorrin 6 => Cobalt-dihydro-precorrin 6. Cobalt-precorrin 6 + NADH + H+ <=> Cobalt-dihydro-precorrin 6 + NAD+ (R05812, EC 1.3.1.106). Catalysed by precorrin-6A/cobalt-precorrin-6A reductase: cobK.
10) Cobalt-dihydro-precorrin 6 => Cobalt-precorrin 7. Cobalt-dihydro-precorrin 6 + S-Adenosyl-L-methionine <=> Cobalt-precorrin 7 + S-Adenosyl-L-homocysteine + CO2 (R07774, EC 2.1.1.196). Catalysed by precorrin-6B C5,15-methyltransferase / cobalt-precorrin-6B C5,C15-methyltransferase: cobL.
11) Cobalt-precorrin 7 => Cobalt-precorrin 8. Cobalt-precorrin 7 + S-Adenosyl-L-methionine <=> Cobalt-precorrin 8 + S-Adenosyl-L-homocysteine (R07775, EC 2.1.1.289). Catalysed by precorrin-6B C5,15-methyltransferase / cobalt-precorrin-6B C5,C15-methyltransferase: cobL.
12) Cobalt-precorrin 8 <=> Cobyrinate (R05814, EC 5.4.99.60). Catalysed by precorrin-8X/cobalt-precorrin-8 methylmutase: cobH.
13) Cobyrinate => Cob(II)yrinate a,c diamide. Cobyrinate + 2 L-Glutamine + 2 ATP + 2 H2O <=> Cob(II)yrinate a,c diamide + 2 L-Glutamate + 2 ADP + 2 Orthophosphate (R05815, EC 6.3.5.11). Catalysed by cobyrinic acid a,c-diamide synthase: cobB.

## Reaction sequence 11 (genes listed for only part of it)
1) Cob(II)yrinate a,c diamide => Adenosyl cobyrinate a,c diamide. 2 ATP + 2 Cob(II)yrinate a,c diamide + [Reduced NADPH---hemoprotein reductase] <=> 2 Triphosphate + 2 Adenosyl cobyrinate a,c diamide + [Oxidized NADPH---hemoprotein reductase] (R12184, EC 2.5.1.17). Catalysed by cob(I)alamin adenosyltransferase: pduO (RSP_1692); cob(I)alamin adenosyltransferase: cobO (RSP_2831).
2) Adenosyl cobyrinate a,c diamide => Adenosyl cobyrinate hexaamide. Adenosyl cobyrinate a,c diamide + 4 L-Glutamine + 4 ATP + 4 H2O <=> Adenosyl cobyrinate hexaamide + 4 L-Glutamate + 4 Orthophosphate + 4 ADP (R05225, EC 6.3.5.10). Catalysed by adenosylcobyric acid synthase: cobQ (RSP_0796).
3) Adenosyl cobyrinate hexaamide => Adenosyl cobinamide. ATP + Adenosyl cobyrinate hexaamide + (R)-1-Aminopropan-2-ol <=> ADP + Orthophosphate + Adenosyl cobinamide (R07302, EC 6.3.1.10). Catalysed by cobalamin biosynthesis protein CobC: cobC (RSP_0789); adenosylcobinamide-phosphate synthase: cobD (RSP_0430).
4) Adenosyl cobinamide => Adenosyl cobinamide phosphate. Adenosyl cobinamide + ATP <=> Adenosyl cobinamide phosphate + ADP (R05221, EC 2.7.1.156). Catalysed by adenosylcobinamide kinase / adenosylcobinamide-phosphate guanylyltransferase: adenosylcobinamide kinase (RSP_0602). Alternatively: Adenosyl cobinamide + GTP <=> Adenosyl cobinamide phosphate + GDP (R06558, EC 2.7.1.156). Catalysed by adenosylcobinamide kinase / adenosylcobinamide-phosphate guanylyltransferase: adenosylcobinamide kinase.
- Alternative to steps 3-4: Adenosyl cobyrinate hexaamide => Adenosyl cobinamide phosphate. Adenosyl cobyrinate hexaamide + D-1-Aminopropan-2-ol O-phosphate + ATP <=> Adenosyl cobinamide phosphate + ADP + Orthophosphate (R06529, EC 6.3.1.10). Catalysed by cobalamin biosynthesis protein CobC: cobC; adenosylcobinamide-phosphate synthase: cobD.
5) Adenosyl cobinamide phosphate => Adenosine-GDP-cobinamide. Adenosyl cobinamide phosphate + GTP <=> Adenosine-GDP-cobinamide + Diphosphate (R05222, EC 2.7.7.62). Catalysed by adenosylcobinamide kinase / adenosylcobinamide-phosphate guanylyltransferase: adenosylcobinamide kinase.
6) New starting compound: Dimethylbenzimidazole => N1-(5-Phospho-alpha-D-ribosyl)-5,6-dimethylbenzimidazole. Nicotinate D-ribonucleotide + Dimethylbenzimidazole <=> Nicotinate + N1-(5-Phospho-alpha-D-ribosyl)-5,6-dimethylbenzimidazole + H+ (R04148, EC 2.4.2.21). Catalysed by nicotinate-nucleotide--dimethylbenzimidazole phosphoribosyltransferase: cobT1 (RSP_2428).
7) N1-(5-Phospho-alpha-D-ribosyl)-5,6-dimethylbenzimidazole => alpha-Ribazole. Reaction R04594. No gene is listed for this step.
8) Adenosine-GDP-cobinamide + alpha-Ribazole => Cobamide coenzyme. Cobamide coenzyme + GMP <=> Adenosine-GDP-cobinamide + alpha-Ribazole (R05223, EC 2.7.8.26). Catalysed by adenosylcobinamide-GDP ribazoletransferase: cobV (RSP_2427).

## Reaction sequence 12 (genes listed for only part of it)
1) GTP => 2,5-Diamino-6-(5-phospho-D-ribosylamino)pyrimidin-4(3H)-one. GTP + 4 H2O <=> Formate + 2,5-Diamino-6-(5-phospho-D-ribosylamino)pyrimidin-4(3H)-one + 2 Orthophosphate (R00425, EC 3.5.4.25). Catalysed by GTP cyclohydrolase II: ribA (RSP_0846); 3,4-dihydroxy 2-butanone 4-phosphate synthase / GTP cyclohydrolase II: ribBA (RSP_0757).
2) 2,5-Diamino-6-(5-phospho-D-ribosylamino)pyrimidin-4(3H)-one => 5-Amino-6-(5'-phosphoribosylamino)uracil. 2,5-Diamino-6-(5-phospho-D-ribosylamino)pyrimidin-4(3H)-one + H2O <=> 5-Amino-6-(5'-phosphoribosylamino)uracil + Ammonia (R03459, EC 3.5.4.26). Catalysed by diaminohydroxyphosphoribosylaminopyrimidine deaminase / 5-amino-6-(5-phosphoribosylamino)uracil reductase: RSP_0393.
3) 5-Amino-6-(5'-phosphoribosylamino)uracil => 5-Amino-6-(5'-phospho-D-ribitylamino)uracil. 5-Amino-6-(5'-phospho-D-ribitylamino)uracil + NADP+ <=> 5-Amino-6-(5'-phosphoribosylamino)uracil + NADPH + H+ (R03458, EC 1.1.1.193). Catalysed by diaminohydroxyphosphoribosylaminopyrimidine deaminase / 5-amino-6-(5-phosphoribosylamino)uracil reductase: RSP_0393.
4) 5-Amino-6-(5'-phospho-D-ribitylamino)uracil => 5-Amino-6-(1-D-ribitylamino)uracil. Reaction R07280. No gene is listed for this step.
5) New starting compound: D-Ribulose 5-phosphate => L-3,4-Dihydroxybutan-2-one 4-phosphate. D-Ribulose 5-phosphate <=> L-3,4-Dihydroxybutan-2-one 4-phosphate + Formate (R07281, EC 4.1.99.12). Catalysed by 3,4-dihydroxy 2-butanone 4-phosphate synthase / GTP cyclohydrolase II: ribBA.
6) 5-Amino-6-(1-D-ribitylamino)uracil + L-3,4-Dihydroxybutan-2-one 4-phosphate => 6,7-Dimethyl-8-(D-ribityl)lumazine. 5-Amino-6-(1-D-ribitylamino)uracil + L-3,4-Dihydroxybutan-2-one 4-phosphate <=> 6,7-Dimethyl-8-(D-ribityl)lumazine + 2 H2O + Orthophosphate (R04457, EC 2.5.1.78). Catalysed by 6,7-dimethyl-8-ribityllumazine synthase: ribH1 (RSP_0756).
7) 6,7-Dimethyl-8-(D-ribityl)lumazine => Riboflavin. 2 6,7-Dimethyl-8-(D-ribityl)lumazine <=> Riboflavin + 5-Amino-6-(1-D-ribitylamino)uracil (R00066, EC 2.5.1.9). Catalysed by riboflavin synthase: RSP_0758.
8) Riboflavin => FMN. ATP + Riboflavin <=> ADP + FMN (R00549, EC 2.7.1.26). Catalysed by riboflavin kinase / FMN adenylyltransferase: ribF (RSP_2304).
9) FMN => FAD. ATP + FMN <=> Diphosphate + FAD (R00161, EC 2.7.7.2). Catalysed by riboflavin kinase / FMN adenylyltransferase: ribF.

## Reaction sequence 13 (genes listed for only part of it)
1) Malonyl-[acyl-carrier protein] => Malonyl-[acp] methyl ester. Reaction R09543. No gene is listed for this step.
2) Malonyl-[acp] methyl ester => 3-Ketoglutaryl-[acp] methyl ester. Malonyl-[acp] methyl ester + Malonyl-[acyl-carrier protein] <=> 3-Ketoglutaryl-[acp] methyl ester + CO2 + Acyl-carrier protein (R10115, EC 2.3.1.179, 2.3.1.41). Catalysed by 3-oxoacyl-[acyl-carrier-protein] synthase I: fabB (RSP_3177), RSP_3468; 3-oxoacyl-[acyl-carrier-protein] synthase II: fabF (RSP_2464).
3) 3-Ketoglutaryl-[acp] methyl ester => 3-Hydroxyglutaryl-[acp] methyl ester. 3-Ketoglutaryl-[acp] methyl ester + NADPH + H+ <=> 3-Hydroxyglutaryl-[acp] methyl ester + NADP+ (R10116, EC 1.1.1.100). Catalysed by 3-oxoacyl-[acyl-carrier protein] reductase: RSP_0610, RSP_2371, fabG (RSP_2461), fabG1 (RSP_2538), RSP_3062, RSP_3440.
4) 3-Hydroxyglutaryl-[acp] methyl ester => Enoylglutaryl-[acp] methyl ester. 3-Hydroxyglutaryl-[acp] methyl ester <=> Enoylglutaryl-[acp] methyl ester + H2O (R10117, EC 4.2.1.59). Catalysed by 3-hydroxyacyl-[acyl-carrier-protein] dehydratase: fabZ (RSP_2712).

Name of this pathway: Biosynthesis of cofactors - Cereibacter sphaeroides 2.4.1
KEGG pathway rsp01240
Class: Pathway map
